Organism: Saccharomyces cerevisiae S288C
Source: YMDB

## Proteins
Probable 1-acyl-sn-glycerol-3-phosphate acyltransferase (SLC1, YDL052C, P33333); Glycerol-3-phosphate O-acyltransferase 1 (GPT1, YBL011W, P32784); Glycerol-3-phosphate O-acyltransferase 2 (GPT2, YKR067W, P36148); Lysophospholipid acyltransferase (ALE1, YOR175C, Q08548); CDP-diacylglycerol--glycerol-3-phosphate 3-phosphatidyltransferase (PGS1, YCL004W, P25578); Phosphatidate cytidylyltransferase (CDS1, YBR029C, P38221); Cardiolipin synthase (CRD1, YDL142C, Q07560); Lipase 5 (TGL5, YOR081C, Q12043); Lipase 4 (TGL4, YKR089C, P36165); Phosphatidylglycerophosphatase GEP4, mitochondrial (GEP4, YHR100C, P38812); Taz1p (N1NWI7); Cld1p (N1P9W4); Mitochondrial distribution and morphology protein 35 (MDM35, YKL053C-A, O60200); Mitochondrial distribution and morphology protein 10 (MDM10, YAL010C, P18409); Maintenance of mitochondrial morphology protein 1 (MMM1, YLL006W, P41800); Mitochondrial distribution and morphology protein 34 (MDM34, YGL219C, P53083); Phosphatidate cytidylyltransferase, mitochondrial (TAM41, YGR046W, P53230); Protein UPS1, mitochondrial (UPS1, YLR193C, Q05776); Lysophosphatidic acid:oleoyl-CoA acyltransferase 1 (LOA1, YPR139C, Q06508); Mitochondrial distribution and morphology protein 12 (MDM12, YOL009C, Q92328)

## Metabolites
Coenzyme A; Glycerol 3-phosphate; Pyrophosphate; LPA(16:0/0:0); Cytidine triphosphate; Palmityl-CoA; Dihydroxyacetone phosphate; Cytidine monophosphate; NADPH; NADP; hexadec-2-enoyl-CoA; palmitoyl-CoA; hydron; water; phosphate; PA(16:0/16:1(9Z)); CL(12:0/14:1(11Z)/16:1(9Z)/26:0); 1-MLCL(0:0/16:0/16:0/16:0); 2-MLCL(16:0/16:0/16:0/0:0); CDP-DG(12:0/14:1(11Z)); CDP-DG(16:1(9Z)/26:0); PA(12:0/14:1(11Z)); PGP(16:0/16:0); PG(16:0/16:0); Glycerone phosphate

## Reactions of these enzymes among the pathway's metabolites
1. PA(12:0/14:1(11Z)) + Hydrogen Ion + Cytidine triphosphate => Pyrophosphate + CDP-DG(12:0/14:1(11Z)); enzyme: Phosphatidate cytidylyltransferase (CDS1), Phosphatidate cytidylyltransferase, mitochondrial (TAM41)
2. CDP-DG(12:0/14:1(11Z)) + Glycerol 3-phosphate => PGP(16:0/16:0) + Hydrogen Ion + Cytidine monophosphate; enzyme: CDP-diacylglycerol--glycerol-3-phosphate 3-phosphatidyltransferase (PGS1)
3. PGP(16:0/16:0) + water => phosphate + PG(16:0/16:0); enzyme: Phosphatidylglycerophosphatase GEP4, mitochondrial (GEP4)
4. PG(16:0/16:0) + CDP-DG(16:1(9Z)/26:0) => Cytidine monophosphate + Hydrogen Ion + CL(12:0/14:1(11Z)/16:1(9Z)/26:0); enzyme: Cardiolipin synthase (CRD1)
5. CL(12:0/14:1(11Z)/16:1(9Z)/26:0) => 1-MLCL(0:0/16:0/16:0/16:0); enzyme: Cld1p (N1P9W4)
6. 2-MLCL(16:0/16:0/16:0/0:0) => CL(12:0/14:1(11Z)/16:1(9Z)/26:0); enzyme: Taz1p (N1NWI7)

Pathway: Cardiolipin Biosynthesis CL(12:0/14:1(11Z)/16:1(9Z)/26:0) (PW006467)